A KEGG organism pathway
Organism: Methanosarcina thermophila CHTI-55 (Prokaryotes > Archaea > Methanobacteriota > Methanosarcina)
Derived from the reference map by orthology, which does not show that the pathway is active here.

## Reactions
  Acetoacetyl-[acp] => (3R)-3-Hydroxybutanoyl-[acyl-carrier protein]. (3R)-3-Hydroxybutanoyl-[acyl-carrier protein] + NADP+ <=> Acetoacetyl-[acp] + NADPH + H+ (R04533, EC 1.1.1.100). Catalysed by 3-oxoacyl-[acyl-carrier protein] reductase: MSTHC_0473.
  3-Oxohexanoyl-[acp] => (3R)-3-Hydroxyhexanoyl-[acyl-carrier protein]. (3R)-3-Hydroxyhexanoyl-[acyl-carrier protein] + NADP+ <=> 3-Oxohexanoyl-[acp] + NADPH + H+ (R04953, EC 1.1.1.100). Catalysed by 3-oxoacyl-[acyl-carrier protein] reductase: MSTHC_0473.
  3-Oxooctanoyl-[acp] => (3R)-3-Hydroxyoctanoyl-[acyl-carrier protein]. (3R)-3-Hydroxyoctanoyl-[acyl-carrier protein] + NADP+ <=> 3-Oxooctanoyl-[acp] + NADPH + H+ (R04536, EC 1.1.1.100). Catalysed by 3-oxoacyl-[acyl-carrier protein] reductase: MSTHC_0473.
  3-Oxodecanoyl-[acp] => (3R)-3-Hydroxydecanoyl-[acyl-carrier protein]. (3R)-3-Hydroxydecanoyl-[acyl-carrier protein] + NADP+ <=> 3-Oxodecanoyl-[acp] + NADPH (R04534, EC 1.1.1.100). Catalysed by 3-oxoacyl-[acyl-carrier protein] reductase: MSTHC_0473.
  3-Oxododecanoyl-[acp] => (3R)-3-Hydroxydodecanoyl-[acyl-carrier protein]. (3R)-3-Hydroxydodecanoyl-[acyl-carrier protein] + NADP+ <=> 3-Oxododecanoyl-[acp] + NADPH + H+ (R04964, EC 1.1.1.100). Catalysed by 3-oxoacyl-[acyl-carrier protein] reductase: MSTHC_0473.
  3-Oxotetradecanoyl-[acp] => (3R)-3-Hydroxytetradecanoyl-[acyl-carrier protein]. (3R)-3-Hydroxytetradecanoyl-[acyl-carrier protein] + NADP+ <=> 3-Oxotetradecanoyl-[acp] + NADPH + H+ (R04566, EC 1.1.1.100). Catalysed by 3-oxoacyl-[acyl-carrier protein] reductase: MSTHC_0473.
  3-Oxohexadecanoyl-[acp] => (3R)-3-Hydroxypalmitoyl-[acyl-carrier protein]. (3R)-3-Hydroxypalmitoyl-[acyl-carrier protein] + NADP+ <=> 3-Oxohexadecanoyl-[acp] + NADPH + H+ (R04543, EC 1.1.1.100). Catalysed by 3-oxoacyl-[acyl-carrier protein] reductase: MSTHC_0473.
  3-Oxohexanoyl-CoA <=> Butanoyl-CoA + Acetyl-CoA. Acetyl-CoA + Butanoyl-CoA <=> CoA + 3-Oxohexanoyl-CoA (R01177, EC 2.3.1.9). Catalysed by acetyl-CoA C-acetyltransferase: MSTHC_1799.
  Acetoacetyl-CoA <=> Acetyl-CoA. 2 Acetyl-CoA <=> CoA + Acetoacetyl-CoA (R00238, EC 2.3.1.9). Catalysed by acetyl-CoA C-acetyltransferase: MSTHC_1799.
  3-Oxostearoyl-[acp] => (3R)-3-Hydroxyoctadecanoyl-[acyl-carrier protein]. 3-Oxostearoyl-[acp] + NADPH + H+ <=> (3R)-3-Hydroxyoctadecanoyl-[acyl-carrier protein] + NADP+ (R07763, EC 1.1.1.100). Catalysed by 3-oxoacyl-[acyl-carrier protein] reductase: MSTHC_0473.

Name of this pathway: Fatty acid metabolism - Methanosarcina thermophila CHTI-55
KEGG pathway mthe01212
Class: Pathway map
